Fructose and mannose metabolism in Aeromonas hydrophila subsp. hydrophila ATCC 7966
Subsystem of AGORA 1.03 Aeromonas hydrophila subsp. hydrophila ATCC 7966, a genome-scale metabolic model of Aeromonas hydrophila subsp. hydrophila ATCC 7966. It holds 12 reactions and 13 genes.

1. Fucokinase, EC 2.7.1.52
   ATP + L-fucose => ADP + L-Fucose 1-phosphate + H+  (cytosol)
   Genes: g.26547.CDS.2609

2. Hexokinase (D-Mannose:ATP), EC 2.7.1.1, 2.7.1.7
   ATP + D-Mannose => ADP + H+ + D-Mannose 6-phosphate  (cytosol)

3. Mannose-6-Phosphate Isomerase, EC 5.3.1.8
   D-Mannose 6-phosphate <=> D-Fructose 6-phosphate  (cytosol)
   Genes: (g.26547.CDS.2658 or g.26547.CDS.1167 or g.26547.CDS.2899) or g.26547.CDS.2119

4. mannitol-1-phosphate 5-dehydrogenase, EC 1.1.1.17
   D-Mannitol 1-phosphate + NAD+ <=> D-Fructose 6-phosphate + H+ + NADH  (cytosol)
   Genes: g.26547.CDS.161 or g.26547.CDS.161

5. Phosphomannomutase, EC 5.4.2.8
   D-Mannose 1-phosphate <=> D-Mannose 6-phosphate  (cytosol)
   Genes: g.26547.CDS.2850

6. mannose-1-phosphate guanylyltransferase, EC 2.7.7.13
   GTP + H+ + D-Mannose 1-phosphate => GDP-alpha-D-mannose(2-) + Diphosphate  (cytosol)
   Genes: g.26547.CDS.2899 or g.26547.CDS.2899

7. GDP-D-Mannose Dehydratase, EC 4.2.1.47
   GDP-alpha-D-mannose(2-) => GDP-4-dehydro-6-deoxy-alpha-D-mannose(2-) + H2O  (cytosol)
   Genes: g.26547.CDS.2938

8. xylose isomerase, EC 5.3.1.5
   D-glucose <=> D-Fructose  (cytosol)
   Genes: g.26547.CDS.912

9. Hexokinase (D-Fructose:ATP), EC 2.7.1.1, 2.7.1.4
   ATP + D-Fructose => ADP + D-Fructose 6-phosphate + H+  (cytosol)
   Genes: g.26547.CDS.2912

10. Ketohexokinase, EC 2.7.1.3
   ATP + D-Fructose => ADP + D-Fructose 1-phosphate + H+  (cytosol)
   Genes: g.26547.CDS.3231

11. D-Fructose 1-Phosphate D-Glyceraldehyde-3-Phosphate-Lyase, EC 4.1.2.13
   D-Fructose 1-phosphate <=> Dihydroxyacetone phosphate + D-Glyceraldehyde  (cytosol)
   Genes: g.26547.CDS.64

12. Triokinase, EC 2.7.1.28
   ATP + D-Glyceraldehyde => ADP + Glyceraldehyde 3-phosphate + H+  (cytosol)
   Genes: g.26547.CDS.282